chlorosalicylate degradation in an organism or community that the file does not name
Subsystem of output (mishakula-group/BioEMMA_article), a genome-scale metabolic model of an organism or community that the file does not name. It holds 3 reactions and 8 genes.

- H+ + NADH + Maleylacetate => NAD + 3-Oxoadipate in the cytosol. 3-oxoadipate:NAD+ oxidoreductase (EC 1.3.1.32), encoded by BJKHBEAE_00715 or BJKHBEAE_02900 or BJKHBEAE_02964 or BJKHBEAE_03328 or BJKHBEAE_03393 or BJKHBEAE_03969 or BJKHBEAE_04001 or BJKHBEAE_04169.
- H+ + NADPH + Maleylacetate => NADP + 3-Oxoadipate in the cytosol. 3-oxoadipate:NADP+ oxidoreductase (EC 1.3.1.32), encoded by BJKHBEAE_00715 or BJKHBEAE_02900 or BJKHBEAE_02964 or BJKHBEAE_03328 or BJKHBEAE_03393 or BJKHBEAE_03969 or BJKHBEAE_04001 or BJKHBEAE_04169.
- H+ + NADH + 5-Methylmaleylacetate => NAD + 2-Methyl-3-oxoadipate in the cytosol. maleylacetate reductase (EC 1.3.1.32), encoded by BJKHBEAE_00715 or BJKHBEAE_02900 or BJKHBEAE_02964 or BJKHBEAE_03328 or BJKHBEAE_03393 or BJKHBEAE_03969 or BJKHBEAE_04001 or BJKHBEAE_04169.

Genes: BJKHBEAE_00715, BJKHBEAE_02900, BJKHBEAE_02964, BJKHBEAE_03328, BJKHBEAE_03393, BJKHBEAE_03969, BJKHBEAE_04001, BJKHBEAE_04169